One subsystem of 1382920.3 (emmamglass/PATHGENN), a genome-scale metabolic model of Helicobacter pylori oki102: 16 reactions and 14 genes.
The model file names no subsystems; reactions are grouped by the subsystem or pathway that their identifiers have in BiGG, VMH, KEGG or MetaCyc, so a group may be only a fragment of its pathway.
Identifiers like hpyb:HPOKI102_07630 are KEGG genes, often of other species, which seem to stand in for this genome's matching genes.

- Dihydroneopterin <-> Glycolaldehyde + 6-hydroxymethyl dihydropterin in the cytosol. Dihydroneopterin Aldolase (EC 4.1.2.25), encoded by hpyb:HPOKI102_07630.
- ATP + 6-hydroxymethyl dihydropterin <-> 2-Amino-4-hydroxy-6-hydroxymethyl-7-8-dihydropteridinediphosphate + AMP + 2 H+ in the cytosol. 2-amino-4-hydroxy-6-hydroxymethyldihydropteridine diphosphokinase (EC 2.7.6.3), encoded by hpz:HPKB_0416.
- ABEE + 2-Amino-4-hydroxy-6-hydroxymethyl-7-8-dihydropteridinediphosphate -> PPi + Dihydropteroate in the cytosol. (2-amino-4-hydroxy-7,8-dihydropteridin-6-yl)methyl-diphosphate:4-aminobenzoate 2-amino-4-hydroxydihydropteridine-6-methenyltransferase (EC 2.5.1.15), encoded by hpyb:HPOKI102_06535.
- Dihydropteroate + ATP + L-Glutamate -> Dihydrofolate + ADP + Phosphate + H+ in the cytosol. 7,8-dihydrofolate synthetase (EC 6.3.2.12, 6.3.2.17), encoded by hpyb:HPOKI102_07930.
- ABEE + 6-hydroxymethyl dihydropterin <-> H2O + Dihydropteroate in the cytosol. 2-Amino-4-hydroxy-6-hydroxymethyl-7,8-dihydropteridine:4- (EC 2.5.1.15), encoded by hpyb:HPOKI102_06535.
- Chorismate + L-Glutamine <-> ADC + L-Glutamate in the cytosol. Aminodeoxychorismate Synthase (EC 2.6.1.85), encoded by hpyb:HPOKI102_01770.
- ADC -> ABEE + Pyruvate + H+ in the cytosol. Aminodeoxychorismate Lyase (EC 4.1.3.38), encoded by hpyb:HPOKI102_01770.
- H2O + GTP -> 8-amino-2,12,12-trihydroxy-4,4a,5a,6,9,10,11,11a,12,12a-decahydro-[1,3,2]dioxaphosphinino[4',5':5,6]pyrano[3,2-g]pteridine 2-oxide + PPi + H+ in the cytosol. Molybdenum Cofactor Biosynthesis Protein 1 (EC 4.1.99.18), encoded by tpe:Tpen_0597 or hpyb:HPOKI102_03200.
- H2O + GTP -> Formamidopyrimidine nucleoside triphosphate + H+ in the cytosol. Gtp 8,9-Hydrolase (EC 3.5.4.16), encoded by hpyb:HPOKI102_04850 or wsu:WS2117 or hpyb:HPOKI102_05020.
- H2O + Formamidopyrimidine nucleoside triphosphate <-> Formate + 2,5-Diaminopyrimidine nucleoside triphosphate + H+ in the cytosol. Formamidopyrimidine Nucleoside Triphosphate Amidohydrolase (EC 3.5.4.16), encoded by hpyb:HPOKI102_04850 or wsu:WS2117 or hpyb:HPOKI102_05020.
- 2,5-Diaminopyrimidine nucleoside triphosphate <-> 2,5-Diamino-6-(5'-triphosphoryl-3',4'-trihydroxy-2'-oxopentyl)- amino-4-oxopyrimidine in the cytosol. 2,5-Diaminopyrimidine Nucleoside Triphosphate Mutase (EC 3.5.4.16), encoded by hpyb:HPOKI102_04850 or wsu:WS2117 or hpyb:HPOKI102_05020.
- 2,5-Diamino-6-(5'-triphosphoryl-3',4'-trihydroxy-2'-oxopentyl)- amino-4-oxopyrimidine -> H2O + 7,8-Dihydroneopterin 3'-triphosphate in the cytosol. 2-Amino-4-Hydroxy-6-(Erythro-1,2,3-Trihydroxypropyl) Dihydropteridine Triphosphate Hydrolase (EC 3.5.4.16), encoded by hpyb:HPOKI102_04850 or wsu:WS2117 or hpyb:HPOKI102_05020.
- 7,8-Dihydroneopterin 3'-triphosphate <-> Triphosphate + 6-Pyruvoyltetrahydropterin in the cytosol. 2-Amino-4-Hydroxy-6-(Erythro-1,2,3-Trihydroxypropyl) Dihydropteridine Triphosphate Lyase (EC 4.2.3.12), encoded by hpyb:HPOKI102_04870 or hpye:HPOKI154_00385.
- H2O + 7,8-Dihydroneopterin 3'-triphosphate <-> 2-amino-4-oxo-3,4,5,6,7,8-hexahydropteridine-6-carboxylate + Acetaldehyde + H+ + Triphosphate in the cytosol. 7,8-Dihydroneopterin 3'-Triphosphate Acetaldehyde-Lyase (6-Carboxy-5,6,7,8-Tetrahydropterin And Triphosphate-Forming) (EC 4.1.2.50), encoded by hpyb:HPOKI102_04870 or hpye:HPOKI154_00385.
- H2O + 7,8-Dihydroneopterin 3'-triphosphate -> Dihydroneopterin phosphate + PPi + H+ in the cytosol. Dihydroneopterin triphosphate pyrophosphatase (EC 3.6.1.-, 3.6.1.67), encoded by rev:HUE57_15185.
- 2-amino-4-oxo-4,7-dihydro-3H-pyrrolo[2,3-d]pyrimidine-5-carboxylate + ATP + NH3 -> 7-Cyano-7-deazaguanine + H2O + ADP + Phosphate + H+ in the cytosol. 7-carboxy-7-carbaguanine:ammonia ligase (ADP-forming) (EC 6.3.4.20), encoded by hpyb:HPOKI102_03820.

Genes: hpyb:HPOKI102_07630, hpz:HPKB_0416, hpyb:HPOKI102_04870, hpye:HPOKI154_00385, hpyb:HPOKI102_01770, tpe:Tpen_0597, hpyb:HPOKI102_03200, hpyb:HPOKI102_07930, hpyb:HPOKI102_04850, wsu:WS2117, hpyb:HPOKI102_05020, hpyb:HPOKI102_06535, rev:HUE57_15185, hpyb:HPOKI102_03820

Subsystem: Folate biosynthesis